Recon2.2_FBC_trimmed_final (PhysiCelldFBA/dfba_sbml_models): Transport
Organism: an organism or community that the file does not name
102 reactions and 51 genes.
The model file names no subsystems; reactions are grouped by the subsystem or pathway that their identifiers have in BiGG, VMH, KEGG or MetaCyc, so a group may be only a fragment of its pathway.

- L-arabinitol [cytoplasm] → L-arabinitol [extracellular space]. L-arabinitol transport via passive diffusion, no gene assigned.
- L-argininium(1+) [extracellular space] → L-argininium(1+) [cytoplasm]. L-arginine transport via diffusion (extracellular to cytosol), encoded by HGNC_11057 or HGNC_11060 or HGNC_11061 or HGNC_14679.
- coenzyme A(4-) [cytoplasm] ⇌ coenzyme A(4-) [mitochondrion]. CoA transporter, encoded by HGNC_10986.
- D-alanine [extracellular space] + proton [extracellular space] ⇌ D-alanine [cytoplasm] + proton [cytoplasm]. D-alanine transport via proton symport, encoded by HGNC_18761.
- formate [cytoplasm] → formate [mitochondrion]. formate mitochondrial transport, no gene assigned.
- palmitoleate [extracellular space] ⇌ palmitoleate [cytoplasm]. fatty acid transport via diffusion, encoded by HGNC_10996.
- L-lysinium(1+) [extracellular space] → L-lysinium(1+) [cytoplasm]. L-lysine transport via diffusion (extracellular to cytosol), encoded by HGNC_11057 or HGNC_11060 or HGNC_11061 or HGNC_14679.
- ornithine [extracellular space] → ornithine [cytoplasm]. ornithine transport via diffusion (extracellular to cytosol), encoded by HGNC_11057 or HGNC_11060 or HGNC_11061.
- 3 sodium(1+) [extracellular space] + hydrogenphosphate [extracellular space] ⇌ 3 sodium(1+) [cytoplasm] + hydrogenphosphate [cytoplasm]. phosphate transport in/out via three Na+ symporter, encoded by HGNC_10932 or HGNC_10931 or HGNC_10930 or HGNC_10929 or HGNC_11019 or HGNC_11020.
- acetate [extracellular space] + sodium(1+) [extracellular space] ⇌ acetate [cytoplasm] + sodium(1+) [cytoplasm]. acetate transport by SMCT1, encoded by HGNC_19119.
- L-cysteine [extracellular space] + sodium(1+) [extracellular space] ⇌ L-cysteine [cytoplasm] + sodium(1+) [cytoplasm]. cysteine transport by SNAT4, encoded by HGNC_14679.
- L-cysteine [cytoplasm] + glycine [extracellular space] ⇌ L-cysteine [extracellular space] + glycine [cytoplasm]. L-cysteine/glycine reversible exchanger, encoded by (HGNC_11026 and HGNC_11058) or (HGNC_11026 and HGNC_11066).
- L-isoleucine [extracellular space] + sodium(1+) [extracellular space] ⇌ L-isoleucine [cytoplasm] + sodium(1+) [cytoplasm]. isoleucine transport by B0AT2, no gene assigned.
- L-isoleucine [cytoplasm] ⇌ L-isoleucine [mitochondrion]. Isoleucine mitochondrial transport, no gene assigned.
- L-leucine [extracellular space] + sodium(1+) [extracellular space] ⇌ L-leucine [cytoplasm] + sodium(1+) [cytoplasm]. leucine transport by B0AT2, no gene assigned.
- L-methionine [extracellular space] + sodium(1+) [extracellular space] ⇌ L-methionine [cytoplasm] + sodium(1+) [cytoplasm]. methionine transport by B0AT2, encoded by HGNC_14679.
- sodium(1+) [extracellular space] + L-proline [extracellular space] ⇌ sodium(1+) [cytoplasm] + L-proline [cytoplasm]. proline transport by B0AT2, no gene assigned.
- sodium(1+) [extracellular space] + L-valine [extracellular space] ⇌ sodium(1+) [cytoplasm] + L-valine [cytoplasm]. valine transport by B0AT2, no gene assigned.
- propionate [extracellular space] → propionate [cytoplasm]. Propionate transport, diffusion, no gene assigned.
- sphinganine 1-phosphate(1-) [cytoplasm] → sphinganine 1-phosphate(1-) [endoplasmic reticulum]. sph1p intracellular transport, no gene assigned.
- ammonium [cytoplasm] ⇌ ammonium [mitochondrion]. Free diffusion, no gene assigned.
- isocitrate(3-) [mitochondrion] + (S)-malate(2-) [cytoplasm] ⇌ isocitrate(3-) [cytoplasm] + (S)-malate(2-) [mitochondrion]. Mitochondrial Carrier (MC) TCDB:2.A.29.7.2, encoded by HGNC_10979.
- citrate(3-) [cytoplasm] + isocitrate(3-) [mitochondrion] ⇌ citrate(3-) [mitochondrion] + isocitrate(3-) [cytoplasm]. Mitochondrial Carrier (MC) TCDB:2.A.29.7.2, encoded by HGNC_10979.
- 2-oxoglutarate(2-) [cytoplasm] + citrate(3-) [mitochondrion] ⇌ 2-oxoglutarate(2-) [mitochondrion] + citrate(3-) [cytoplasm]. Mitochondrial Carrier (MC) TCDB:2.A.29.7.2, encoded by HGNC_10979.
- 2-oxoglutarate(2-) [cytoplasm] + isocitrate(3-) [mitochondrion] ⇌ 2-oxoglutarate(2-) [mitochondrion] + isocitrate(3-) [cytoplasm]. Mitochondrial Carrier (MC) TCDB:2.A.29.7.2, encoded by HGNC_10979.
- folic acid [extracellular space] → folic acid [cytoplasm]. folate transport by folate receptors, encoded by HGNC_3791 or HGNC_3793 or HGNC_3795.
- folic acid [extracellular space] + hydroxide ion [cytoplasm] ⇌ folic acid [cytoplasm] + hydroxide ion [extracellular space]. folate transport via anion exchange, no gene assigned.
- 5-methyltetrahydrofolate(2-) [extracellular space] + hydroxide ion [cytoplasm] ⇌ 5-methyltetrahydrofolate(2-) [cytoplasm] + hydroxide ion [extracellular space]. 5-methyltetrahydrofolate transport via anion exchange, no gene assigned.
- propionyl-CoA(4-) [cytoplasm] ⇌ propionyl-CoA(4-) [mitochondrion]. Postulated transport reaction, no gene assigned.
- hydrogenphosphate [cytoplasm] → hydrogenphosphate [extracellular space]. Facilitated diffusion, no gene assigned.
- proton [cytoplasm] + L-histidine [cytoplasm] → proton [mitochondrion] + L-histidine [mitochondrion]. Mitochondrial Carrier (MC) TCDB:2.A.29.19.1, encoded by HGNC_22921.
- L-alanine [cytoplasm] → L-alanine [mitochondrion]. Transport reaction, no gene assigned.
- proton [cytoplasm] + L-phenylalanine [cytoplasm] → proton [mitochondrion] + L-phenylalanine [mitochondrion]. Transport reaction, no gene assigned.
- glutathionate(1-) [cytoplasm] → glutathionate(1-) [extracellular space]. Utilized transport, no gene assigned.
- hydrogencarbonate [extracellular space] + 2 sodium(1+) [extracellular space] → hydrogencarbonate [cytoplasm] + 2 sodium(1+) [cytoplasm]. Anion Exchanger (AE) TCDB:2.A.31.2.8, encoded by HGNC_18168.
- L-ascorbate [extracellular space] + 2 sodium(1+) [extracellular space] → L-ascorbate [cytoplasm] + 2 sodium(1+) [cytoplasm]. Nucleobase:Cation Symporter-2 (NCS2) TCDB:2.A.40.6.1, encoded by HGNC_10974.
- D-glucopyranose 6-phosphate(2-) [cytoplasm] + hydrogenphosphate [endoplasmic reticulum] → D-glucopyranose 6-phosphate(2-) [endoplasmic reticulum] + hydrogenphosphate [cytoplasm]. Major Facilitator(MFS) TCDB:2.A.1.4.5, encoded by HGNC_4061.
- L-glutamine [extracellular space] ⇌ L-glutamine [cytoplasm]. Major Facilitator(MFS) TCDB:2.A.1.44.1, encoded by HGNC_9225.
- O-acetyl-L-carnitine [peroxisome] ⇌ O-acetyl-L-carnitine [cytoplasm]. transport of acetylcarnitine from peroxisomes to cytosol, encoded by HGNC_1421.
- O-acetyl-L-carnitine [cytoplasm] + (R)-carnitine [mitochondrion] → O-acetyl-L-carnitine [mitochondrion] + (R)-carnitine [cytoplasm]. Mitochondrial Carrier (MC) TCDB:2.A.29.8.3, encoded by HGNC_1421.
- (R)-carnitine [cytoplasm] + O-palmitoleoylcarnitine [mitochondrion] ⇌ (R)-carnitine [mitochondrion] + O-palmitoleoylcarnitine [cytoplasm]. Facilitated diffusion, no gene assigned.
- (R)-carnitine [mitochondrion] + (R)-oleoylcarnitine [cytoplasm] → (R)-carnitine [cytoplasm] + (R)-oleoylcarnitine [mitochondrion]. Mitochondrial Carrier (MC) TCDB:2.A.29.8.3, encoded by HGNC_1421.
- (R)-carnitine [cytoplasm] ⇌ (R)-carnitine [peroxisome]. reversible transport of  L-Carnitine in peroxisome, no gene assigned.
- hexadecanedioic acid [cytoplasm] → hexadecanedioic acid [endoplasmic reticulum]. transport of hexadecanedioc acid by diffusion, no gene assigned.
- ATP(4-) [cytoplasm] + water [cytoplasm] + tetracosanoyl-CoA(4-) [cytoplasm] → ADP(3-) [cytoplasm] + proton [cytoplasm] + hydrogenphosphate [cytoplasm] + tetracosanoyl-CoA(4-) [peroxisome]. transport of lignocericyl coenzyme A from cytosol to peroxisome., encoded by HGNC_61 and HGNC_66.
- ATP(4-) [cytoplasm] + coenzyme A(4-) [cytoplasm] + trans-vaccenate [extracellular space] → AMP(2-) [cytoplasm] + (11E)-octadecenoyl-CoA(4-) [cytoplasm] + diphosphate(3-) [cytoplasm]. uptake of vaccenic acid by cells, encoded by HGNC_10995 or HGNC_10996 or HGNC_10997 or HGNC_10998 or HGNC_11000.
- succinate(2-) [peroxisome] → succinate(2-) [cytoplasm]. transport of succinate by diffusion, no gene assigned.
- hydrogenphosphate [mitochondrion] + succinate(2-) [cytoplasm] ⇌ hydrogenphosphate [cytoplasm] + succinate(2-) [mitochondrion]. succinate transport, mitochondrial, encoded by HGNC_10980.
- fumarate(2-) [cytoplasm] + succinate(2-) [mitochondrion] ⇌ fumarate(2-) [mitochondrion] + succinate(2-) [cytoplasm]. Mitochondrial Carrier (MC) TCDB:2.A.29.2.2, no gene assigned.
- beta-alanine [extracellular space] + proton [extracellular space] → beta-alanine [cytoplasm] + proton [cytoplasm]. transport of beta alanine by PAT1 in renal and intestinal cells, encoded by HGNC_18761.
- folic acid [extracellular space] + proton [extracellular space] → folic acid [cytoplasm] + proton [cytoplasm]. folate uptake into the enterocytes, encoded by HGNC_30521.
- nicotinic acid [cytoplasm] → nicotinic acid [extracellular space]. release of nicotinate at the basolateral surface, no gene assigned.
- nicotinamide [cytoplasm] → nicotinamide [extracellular space]. release of nicotinamide at the basolateral surface, no gene assigned.
- phosphatidylcholine [cytoplasm] → phosphatidylcholine [extracellular space]. PCHOLHSTDe, no gene assigned.
- ATP(4-) [cytoplasm] + water [cytoplasm] + riboflavin [cytoplasm] → ADP(3-) [cytoplasm] + proton [cytoplasm] + hydrogenphosphate [cytoplasm] + riboflavin [extracellular space]. release of riboflavin into the portal blood., encoded by HGNC_30224 or HGNC_30225.
- triglyceride [cytoplasm] → triglyceride [extracellular space]. TAGHSTDe, no gene assigned.
- cholesterol ester [cytoplasm] → cholesterol ester [extracellular space]. XOLEST2HSTDle, no gene assigned.
- adenosine [extracellular space] + 2 sodium(1+) [extracellular space] → adenosine [cytoplasm] + 2 sodium(1+) [cytoplasm]. adenosine transport (1:2 Na/Adn cotransport), encoded by HGNC_16484.
- S-adenosyl-L-homocysteine [mitochondrion] ⇌ S-adenosyl-L-homocysteine [cytoplasm]. diffusion of S-Adenosyl-L-homocysteine, no gene assigned.
- S-adenosyl-L-methionine [cytoplasm] ⇌ S-adenosyl-L-methionine [mitochondrion]. diffusion of S-Adenosyl-L-methionine, no gene assigned.
- cytidine [extracellular space] + 2 sodium(1+) [extracellular space] → cytidine [cytoplasm] + 2 sodium(1+) [cytoplasm]. cytidine transport (1:2 Na/cytd cotransport), encoded by HGNC_16484.
- dATP(4-) [cytoplasm] → dATP(4-) [mitochondrion]. transport of dATP into mitochondria, no gene assigned.
- dCTP [cytoplasm] → dCTP [mitochondrion]. transport of dCTP into mitochondria, no gene assigned.
- glycerone phosphate(2-) [mitochondrion] → glycerone phosphate(2-) [cytoplasm]. transport of DHAP into cytosol, no gene assigned.
- dTTP(4-) [cytoplasm] → dTTP(4-) [mitochondrion]. transport of dTTP into mitochondria, no gene assigned.
- iron(3+) [cytoplasm] → iron(3+) [extracellular space]. transport of ferrous iron into blood, encoded by HGNC_10909.
- D-glucopyranose [cytoplasm] → D-glucopyranose [extracellular space]. Transport of glucose into the portal blood, encoded by HGNC_11006.
- sn-glycerol 3-phosphate(2-) [mitochondrion] ⇌ sn-glycerol 3-phosphate(2-) [cytoplasm]. glycerol-3-phopshate transport, cytoplasm, no gene assigned.
- sn-glycerol 3-phosphate(2-) [cytoplasm] → sn-glycerol 3-phosphate(2-) [extracellular space]. glycerol 3-phosphate transport, no gene assigned.
- glycerol [extracellular space] ⇌ glycerol [cytoplasm]. difussion of glycerol accross the brush border membrane, no gene assigned.
- guanosine [extracellular space] + 2 sodium(1+) [extracellular space] → guanosine [cytoplasm] + 2 sodium(1+) [cytoplasm]. guanosine transport in via sodium (1:2) symport, encoded by HGNC_16484.
- inosine [extracellular space] + 2 sodium(1+) [extracellular space] → inosine [cytoplasm] + 2 sodium(1+) [cytoplasm]. inosine transport in via sodium (1:2) symport, encoded by HGNC_16484.
- proton [extracellular space] + inosine [extracellular space] ⇌ proton [cytoplasm] + inosine [cytoplasm]. inosine transport in via proton symport, reversible, encoded by HGNC_16484.
- nitric oxide [cytoplasm] → nitric oxide [extracellular space]. NODe, no gene assigned.
- ferroheme b [cytoplasm] → ferroheme b [extracellular space]. release of heme into the blood, no gene assigned.
- 1,4-butanediammonium [cytoplasm] → 1,4-butanediammonium [extracellular space]. diffusion of putriscine into the endothelial cells, no gene assigned.
- spermidine(3+) [cytoplasm] → spermidine(3+) [extracellular space]. SPMTDe, no gene assigned.
- taurine [cytoplasm] → taurine [extracellular space]. exit of taurine from the enterocytes, no gene assigned.
- 2 sodium(1+) [extracellular space] + thymidine [extracellular space] → 2 sodium(1+) [cytoplasm] + thymidine [cytoplasm]. thymidine transport (1:2 Na/Thymd cotransport), encoded by HGNC_16484.
- 2 sodium(1+) [extracellular space] + uridine [extracellular space] → 2 sodium(1+) [cytoplasm] + uridine [cytoplasm]. uridine transport in via sodium symport (1:2), encoded by HGNC_16484.
- 3-methyl-2-oxovalerate [cytoplasm] → 3-methyl-2-oxovalerate [extracellular space]. Transport of 3-methyl-2-oxopentanoate, no gene assigned.
- (S)-malate(2-) [cytoplasm] → (S)-malate(2-) [extracellular space]. Transport of L-malate, no gene assigned.
- fumarate(2-) [cytoplasm] → fumarate(2-) [extracellular space]. Fumarate transport, no gene assigned.
- 5'-xanthylate(2-) [cytoplasm] → 5'-xanthylate(2-) [extracellular space]. Xanthosine 5-phosphate transport, no gene assigned.
- dCMP(2-) [cytoplasm] → dCMP(2-) [extracellular space]. dCMP transport, no gene assigned.
- 0.941643 dATP(4-) [nucleus] + 0.674429 dCTP [nucleus] + 0.707 dGTP [nucleus] + 0.935071 dTTP(4-) [nucleus] → DNA component of biomass [cytoplasm]. DNA component of biomass, no gene assigned.
- chloride [cytoplasm] ⇌ chloride [extracellular space]. chloride transport by CFTR, encoded by HGNC_1884.
- ATP(4-) [cytoplasm] + 17beta-estradiol 3-glucosiduronic acid [cytoplasm] + water [cytoplasm] → ADP(3-) [cytoplasm] + 17beta-estradiol 3-glucosiduronic acid [extracellular space] + proton [cytoplasm] + hydrogenphosphate [cytoplasm]. 17beta-estradiol 3-glucosiduronic acid transport by ABCA11, encoded by HGNC_14639.
- palmitate [extracellular space] → palmitate [cytoplasm]. hexadecanoate transport by FAT, encoded by HGNC_1663 or HGNC_4433.
- lignocerate [extracellular space] → lignocerate [cytoplasm]. lignocerate transport by FAT, encoded by HGNC_1663 or HGNC_4433.
- stearate [extracellular space] → stearate [cytoplasm]. octadecanoate tranport by FAT, encoded by HGNC_1663 or HGNC_4433.
- ATP(4-) [cytoplasm] + coenzyme A(4-) [cytoplasm] + oleate [extracellular space] → AMP(2-) [cytoplasm] + oleoyl-CoA(4-) [cytoplasm] + diphosphate(3-) [cytoplasm]. octadecenoate transport, encoded by HGNC_10995 or HGNC_10998.
- ATP(4-) [cytoplasm] + water [cytoplasm] + phosphatidylcholine [cytoplasm] → ADP(3-) [cytoplasm] + proton [cytoplasm] + phosphatidylcholine [extracellular space] + hydrogenphosphate [cytoplasm]. phsophatidylcholine transport by ABCA1, encoded by HGNC_29 or HGNC_33.
- ATP(4-) [cytoplasm] + coenzyme A(4-) [cytoplasm] + palmitate [extracellular space] → AMP(2-) [cytoplasm] + palmitoyl-CoA(4-) [cytoplasm] + diphosphate(3-) [cytoplasm]. palmitate transport by FATP, no gene assigned.
- ATP(4-) [cytoplasm] + water [cytoplasm] + palmitoyl-CoA(4-) [cytoplasm] → ADP(3-) [cytoplasm] + proton [cytoplasm] + hydrogenphosphate [cytoplasm] + palmitoyl-CoA(4-) [peroxisome]. transport of palmitoylcoa into peroxisomes, encoded by HGNC_61.
- palmitoyl-CoA(4-) [cytoplasm] ⇌ palmitoyl-CoA(4-) [endoplasmic reticulum]. transport of palmitoyl coA into the enterocytes, encoded by HGNC_3555.
- ATP(4-) [cytoplasm] + coenzyme A(4-) [cytoplasm] + myristate [extracellular space] → AMP(2-) [cytoplasm] + diphosphate(3-) [cytoplasm] + myristoyl-CoA(4-) [cytoplasm]. myristate transport, encoded by HGNC_10996 or HGNC_10997 or HGNC_10998.
- O-hexanoylcarnitine [cytoplasm] → O-hexanoylcarnitine [mitochondrion]. C160 transport into the mitochondria, encoded by HGNC_1421.
- O-decanoylcarnitine [cytoplasm] → O-decanoylcarnitine [mitochondrion]. C160 transport into the mitochondria, encoded by HGNC_1421.
- O-lauroyl-L-carnitine [cytoplasm] → O-lauroyl-L-carnitine [mitochondrion]. transport into the mitochondria (carnitine), encoded by HGNC_1421.
- potassium(1+) [cytoplasm] → potassium(1+) [extracellular space]. transport of potassium, encoded by (HGNC_59 and HGNC_6257) or (HGNC_59 and HGNC_6269) or (HGNC_60 and HGNC_6257) or (HGNC_60 and HGNC_6269).
- proton [cytoplasm] + potassium(1+) [extracellular space] ⇌ proton [extracellular space] + potassium(1+) [cytoplasm]. KHte, no gene assigned.

Genes: HGNC_11057, HGNC_11060, HGNC_11061, HGNC_14679, HGNC_10986, HGNC_11026, HGNC_11058, HGNC_11066, HGNC_18761, HGNC_10996, HGNC_10932, HGNC_10931, HGNC_10930, HGNC_10929, HGNC_11019, HGNC_11020, HGNC_10980, HGNC_10979, HGNC_3791, HGNC_3793, HGNC_3795, HGNC_22921, HGNC_59, HGNC_6257, HGNC_6269, HGNC_60, HGNC_18168, HGNC_10974, HGNC_1421, HGNC_4061, HGNC_9225, HGNC_61, HGNC_66, HGNC_10995, HGNC_10997, HGNC_10998, HGNC_11000, HGNC_30521, HGNC_3555, HGNC_30224, HGNC_30225, HGNC_16484, HGNC_10909, HGNC_11006, HGNC_19119, HGNC_1884, HGNC_14639, HGNC_1663, HGNC_4433, HGNC_29, HGNC_33